Cardiolipin Biosynthesis CL(10:0/12:0/i-15:0/17:0) (SMP0176841, PW178533)

Organism: Homo sapiens
Category: Metabolic

Description:
Cardiolipin (CL) is an important component of the inner mitochondrial membrane where it constitutes about 20% of the total lipid composition. It is essential for the optimal function of numerous enzymes that are involved in mitochondrial energy metabolism (Wikipedia). Cardiolipin biosynthesis occurs mainly in the mitochondria, but there also exists an alternative synthesis route for CDP-diacylglycerol that takes place in the endoplasmic reticulum. This second route may supplement this pathway. All membrane-localized enzymes are coloured dark green in the image. First, dihydroxyacetone phosphate (or glycerone phosphate) from glycolysis is used by the cytosolic enzyme glycerol-3-phosphate dehydrogenase [NAD(+)] to synthesize sn-glycerol 3-phosphate. Second, the mitochondrial outer membrane enzyme glycerol-3-phosphate acyltransferase esterifies an acyl-group to the sn-1 position of sn-glycerol 3-phosphate to form 1-acyl-sn-glycerol 3-phosphate (lysophosphatidic acid or LPA). Third, the enzyme 1-acyl-sn-glycerol-3-phosphate acyltransferase converts LPA into phosphatidic acid (PA or 1,2-diacyl-sn-glycerol 3-phosphate) by esterifying an acyl-group to the sn-2 position of the glycerol backbone. PA is then transferred to the inner mitochondrial membrane to continue cardiolipin synthesis. Fourth, magnesium-dependent phosphatidate cytidylyltransferase catalyzes the conversion of PA into CDP-diacylglycerol. Fifth, CDP-diacylglycerol--glycerol-3-phosphate 3-phosphatidyltransferase synthesizes phosphatidylglycerophosphate (PGP). Sixth, phosphatidylglycerophosphatase and protein-tyrosine phosphatase dephosphorylates PGP to form phosphatidylglycerol (PG). Last, cardiolipin synthase catalyzes the synthesis of cardiolipin by transferring a phosphatidyl group from a second CDP-diacylglycerol to PG. It requires a divalent metal cation cofactor.

Reactions among these elements:
1. Dihydroxyacetone phosphate + NADH => Glycerol 3-phosphate + NAD; catalyst: Glycerol-3-phosphate dehydrogenase [NAD(+)], cytoplasmic (GPD1)
2. Decanoyl-CoA + Glycerol 3-phosphate => Coenzyme A + LysoPA(10:0/0:0); catalyst: Glycerol-3-phosphate acyltransferase (GPAM), glycerol-3-phosphate acyltransferase
3. LysoPA(10:0/0:0) + Lauroyl-CoA => Coenzyme A + PA(10:0/12:0); catalyst: 1-Acyl-sn-glycerol-3-phosphate acyltransferase epsilon

Proteins:
Glycerol-3-phosphate dehydrogenase [NAD(+)], cytoplasmic (GPD1, P21695); 1-Acyl-sn-glycerol-3-phosphate acyltransferase epsilon (AGPAT5, Q9NUQ2); Phosphatidate cytidylyltransferase 2 (CDS2, O95674); CDP-diacylglycerol--glycerol-3-phosphate 3-phosphatidyltransferase, mitochondrial (PGS1, Q32NB8); Phosphatidylglycerophosphatase and protein-tyrosine phosphatase 1 (PTPMT1, Q8WUK0); Cardiolipin synthase (CRLS1, Q9UJA2); Glycerol-3-phosphate acyltransferase

Genes in the diagram:
GPAM

Metabolites:
CDP-DG(10:0/12:0); Coenzyme A; Cytidine monophosphate; Cytidine triphosphate; Decanoyl-CoA; Dihydroxyacetone phosphate; Glycerol 3-phosphate; Hydrogen Ion; Lauroyl-CoA; LysoPA(10:0/0:0); NAD; NADH; PA(10:0/12:0); PG(16:0/16:0); PGP(10:0/12:0); Phosphate; Pyrophosphate; Water

References:
PMID 16678169, PMID 21173190, PMID 22409430, PMID 16460752, PMID 24549054, PMID 7772607, PMID 14702039, PMID 17974005